One subsystem of Lactobacillus sakei strain RI-412 (Tjmoutinho/Lactobacillus), a genome-scale metabolic model of Latilactobacillus sakei: 13 reactions and 10 genes.
The model file names no subsystems; reactions are grouped by the subsystem or pathway that their identifiers have in BiGG, VMH, KEGG or MetaCyc, so a group may be only a fragment of its pathway.

1. UDPglucose 4-epimerase, EC 5.1.3.2
   UDP-glucose <-> UDP-galactose  (cytosol)
   Genes: 1599__SBML_DOT*SBML_DOT__peg_._1166 or 1599__SBML_DOT*SBML_DOT__peg_._1741

2. UTP:alpha-D-galactose-1-phosphate uridylyltransferase, EC 2.7.7.10
   UTP + D-Galactose 1-phosphate <-> PPi + UDP-galactose  (cytosol)
   Genes: 1599__SBML_DOT*SBML_DOT__peg_._1740

3. D-Galactose 6-phosphate ketol-isomerase, EC 5.3.1.26
   6-Phospho-D-galactose <-> D-Tagatose 6-phosphate  (cytosol)
   Genes: 1599__SBML_DOT*SBML_DOT__peg_._703

4. UTP:D-Tagatose 6-phosphate 1-phosphotransferase, EC 2.7.1.11
   UTP + D-Tagatose 6-phosphate <-> UDP + H+ + D-Tagatose 1,6-biphosphate  (cytosol)
   Genes: 1599__SBML_DOT*SBML_DOT__peg_._655

5. CTP:D-Tagatose 6-phosphate 1-phosphotransferase, EC 2.7.1.11
   CTP + D-Tagatose 6-phosphate <-> H+ + CDP + D-Tagatose 1,6-biphosphate  (cytosol)
   Genes: 1599__SBML_DOT*SBML_DOT__peg_._655

6. ATP:D-tagatose-6-phosphate 1-phosphotransferase, EC 2.7.1.11, 2.7.1.144, 2.7.1.56
   ATP + D-Tagatose 6-phosphate <-> ADP + H+ + D-Tagatose 1,6-biphosphate  (cytosol)
   Genes: 1599__SBML_DOT*SBML_DOT__peg_._528 or 1599__SBML_DOT*SBML_DOT__peg_._513 or 1599__SBML_DOT*SBML_DOT__peg_._655 or 1599__SBML_DOT*SBML_DOT__peg_._1742

7. ITP:D-Tagatose 6-phosphate 1-phosphotransferase, EC 2.7.1.11
   ITP + D-Tagatose 6-phosphate <-> H+ + IDP + D-Tagatose 1,6-biphosphate  (cytosol)
   Genes: 1599__SBML_DOT*SBML_DOT__peg_._655

8. D-tagatose 1,6-bisphosphate D-glyceraldehyde-3-phosphate-lyase (glycerone-phosphate-forming), EC 4.1.2.40
   D-Tagatose 1,6-biphosphate <-> Glycerone-phosphate + Glyceraldehyde3-phosphate  (cytosol)
   Genes: 1599__SBML_DOT*SBML_DOT__peg_._1151

9. a-galactosidase (stachyose), EC 3.2.1.22
   H2O + Stachyose -> Galactose + Melitose  (cytosol)
   Genes: 1599__SBML_DOT*SBML_DOT__peg_._644

10. melibiose galactohydrolase, EC 3.2.1.22
   H2O + Melibiose <-> D-Glucose + Galactose  (cytosol)
   Genes: 1599__SBML_DOT*SBML_DOT__peg_._644

11. ATP:D-galactose 1-phosphotransferase, EC 2.7.1.6
   ATP + Galactose <-> ADP + H+ + D-Galactose 1-phosphate  (cytosol)
   Genes: 1599__SBML_DOT*SBML_DOT__peg_._1742

12. Raffinose galactohydrolase, EC 3.2.1.22
   H2O + Melitose -> Sucrose + Galactose  (cytosol)
   Genes: 1599__SBML_DOT*SBML_DOT__peg_._644

13. rxn03838, EC 3.2.1.22
   H2O + Manninotriose -> Galactose + Melibiose  (cytosol)
   Genes: 1599__SBML_DOT*SBML_DOT__peg_._644

Genes: 1599__SBML_DOT*SBML_DOT__peg_._655, 1599__SBML_DOT*SBML_DOT__peg_._528, 1599__SBML_DOT*SBML_DOT__peg_._513, 1599__SBML_DOT*SBML_DOT__peg_._1742, 1599__SBML_DOT*SBML_DOT__peg_._1166, 1599__SBML_DOT*SBML_DOT__peg_._1741, 1599__SBML_DOT*SBML_DOT__peg_._1151, 1599__SBML_DOT*SBML_DOT__peg_._703, 1599__SBML_DOT*SBML_DOT__peg_._644, 1599__SBML_DOT*SBML_DOT__peg_._1740

Subsystem: Galactose metabolism